One subsystem of 364410.3 (emmamglass/ProbioticsAndWomensHealth), a genome-scale metabolic model of Granulibacter bethesdensis: 6 reactions and 1 gene.
The model file names no subsystems; reactions are grouped by the subsystem or pathway that their identifiers have in BiGG, VMH, KEGG or MetaCyc, so a group may be only a fragment of its pathway.
Gene identifiers with a prefix, such as gbh:GbCGDNIH2_1680, appear to be sequence matches in KEGG and can belong to other species.

- 2-(2'-Methylthio)ethylmalate <=> 3-(2'-Methylthio)ethylmalate in the cytosol. 2-(2'-methylthio)ethylmalate hydroxymutase (EC 5.4.4.-), encoded by gbh:GbCGDNIH2_1680.
- 2-(7'-Methylthio)heptylmalate <=> 3-(7'-Methylthio)heptylmalate in the cytosol. 2-(3'-methylthio)heptylmalate hydroxymutase (EC 5.4.4.-), encoded by gbh:GbCGDNIH2_1680.
- 2-(4'-Methylthio)butylmalate <=> 3-(4'-Methylthio)butylmalate in the cytosol. 2-(3'-methylthio)butylmalate hydroxymutase (EC 5.4.4.-), encoded by gbh:GbCGDNIH2_1680.
- 2-(5'-Methylthio)pentylmalate <=> 3-(5'-Methylthio)pentylmalate in the cytosol. 2-(3'-methylthio)pentylmalate hydroxymutase (EC 5.4.4.-), encoded by gbh:GbCGDNIH2_1680.
- 2-(6'-Methylthio)hexylmalate <=> 3-(6'-Methylthio)hexylmalate in the cytosol. 2-(3'-methylthio)hexylmalate hydroxymutase (EC 5.4.4.-), encoded by gbh:GbCGDNIH2_1680.
- 2-(3'-Methylthio)propylmalate <=> 3-(3'-Methylthio)propylmalate in the cytosol. 2-(3'-methylthio)propylmalate hydroxymutase (EC 5.4.4.-), encoded by gbh:GbCGDNIH2_1680.

Subsystem: Glucosinolate biosynthesis